1720194.0 (lanl/friendlyNets): Transport
Organism: Clostridium sp. AT4
100 reactions and 148 genes.
The model file names no subsystems; reactions are grouped by the subsystem or pathway that their identifiers have in BiGG, VMH, KEGG or MetaCyc, so a group may be only a fragment of its pathway.

reaction | equation | compartment | EC | gene rule | PMID
Transport of dicarboxylates, extracellular | H+ [extracellular space] + Fumarate [extracellular space] <-> Fumarate [cytosol] + H+ [cytosol] | several | 2.A.56.-.- | WP_066544839.1 or WP_066543349.1 or WP_081422824.1 or WP_096807376.1 or WP_066545795.1 or WP_242962941.1 or WP_066543238.1 or WP_066544790.1 | -
D-galactose transport via ABC system | Galactose [extracellular space] + H2O [cytosol] + ATP [cytosol] -> Galactose [cytosol] + ADP [cytosol] + Phosphate [cytosol] + H+ [cytosol] | several | - | WP_066547699.1 or WP_066547702.1 or WP_242963036.1 or WP_066547698.1 | -
Transport of succinate, extracellular | Succinate [extracellular space] + H+ [extracellular space] <-> Succinate [cytosol] + H+ [cytosol] | several | 2.A.56.-.- | WP_066544839.1 or WP_066543349.1 or WP_081422824.1 or WP_096807376.1 or WP_066545795.1 or WP_242962941.1 or WP_066543238.1 or WP_066544790.1 | -
L-methionine R-oxide transport via ABC system | L-methionine R-oxide [extracellular space] + H2O [cytosol] + ATP [cytosol] -> L-methionine R-oxide [cytosol] + ADP [cytosol] + Phosphate [cytosol] + H+ [cytosol] | several | - | WP_066547397.1 and WP_066547400.1 | -
Lead (Pb+2) ABC transporter | Pb [cytosol] + H2O [cytosol] + ATP [cytosol] -> Pb [extracellular space] + ADP [cytosol] + Phosphate [cytosol] + H+ [cytosol] | several | - | WP_066550913.1 or WP_066546346.1 or WP_066544983.1 or WP_066546339.1 | -
arsenobetaine transport in via proton symport | ARSENOBETAINE [extracellular space] + H+ [extracellular space] <-> ARSENOBETAINE [cytosol] + H+ [cytosol] | several | - | WP_242962966.1 | -
phosphate ABC transporter permease protein | PPi [cytosol] + H+ [cytosol] -> PPi [extracellular space] + H+ [extracellular space] | several | - | WP_066543566.1 | -
salicin transport via PEP:Pyr PTS | Salicin [extracellular space] + Phosphoenolpyruvate [cytosol] <-> Salicin-6P [cytosol] + Pyruvate [cytosol] | several | - | WP_066544821.1 or WP_066544821.1 or WP_066547856.1 | -
D-glucosamine transport via PEP:Pyr PTS | GLUM [extracellular space] + Phosphoenolpyruvate [cytosol] <-> D-Glucosamine phosphate [cytosol] + Pyruvate [cytosol] | several | - | WP_066547856.1 | -
D-fructose transport via PEP:Pyr PTS | D-Fructose [extracellular space] + Phosphoenolpyruvate [cytosol] <-> D-fructose-1-phosphate [cytosol] + Pyruvate [cytosol] | several | - | WP_066546456.1 or WP_066546456.1 or WP_066547856.1 or WP_066546456.1 | -
mannitol transport via PEP:Pyr PTS | D-Mannitol [extracellular space] + Phosphoenolpyruvate [cytosol] <-> D-mannitol-1-phosphate [cytosol] + Pyruvate [cytosol] | several | - | WP_066547856.1 | -
maltose transport via PEP:Pyr PTS | Maltose [extracellular space] + Phosphoenolpyruvate [cytosol] <-> maltose-6-phosphate [cytosol] + Pyruvate [cytosol] | several | - | WP_066544785.1 or WP_066545207.1 or WP_066549628.1 or WP_066547856.1 or WP_066544785.1 or WP_066545207.1 or WP_066549628.1 | -
sucrose transport via PEP:Pyr PTS | Sucrose [extracellular space] + Phosphoenolpyruvate [cytosol] <-> 6-Phosphosucrose [cytosol] + Pyruvate [cytosol] | several | - | WP_066547856.1 | -
Galactitol transport via PEP:Pyr PTS | Dulcose [extracellular space] + Phosphoenolpyruvate [cytosol] <-> Galactitol 1-phosphate [cytosol] + Pyruvate [cytosol] | several | - | WP_066547856.1 or WP_066546250.1 | -
N-Acetyl-D-glucosamine transport via PEP:Pyr PTS | N-Acetyl-D-glucosamine [extracellular space] + Phosphoenolpyruvate [cytosol] <-> Pyruvate [cytosol] + N-Acetyl-D-glucosamine 6-phosphate [cytosol] | several | - | WP_066547856.1 | -
arbutin transport via PEP:Pyr PTS | Ursin [extracellular space] + Phosphoenolpyruvate [cytosol] <-> Arbutin-6P [cytosol] + Pyruvate [cytosol] | several | - | WP_066544821.1 or WP_066547856.1 or WP_066544821.1 | -
D-sorbitol transport via PEP:Pyr PTS (periplasm) | Sorbitol [extracellular space] + Phosphoenolpyruvate [cytosol] <-> Sorbitol 6-phosphate [cytosol] + Pyruvate [cytosol] | several | - | WP_066547856.1 | -
D-mannose transport via PEP:Pyr PTS | D-Mannose [extracellular space] + Phosphoenolpyruvate [cytosol] <-> D-mannose-6-phosphate [cytosol] + Pyruvate [cytosol] | several | - | (WP_066547856.1 and WP_066543569.1 and WP_066543569.1) or WP_242962933.1 or WP_081422805.1 or WP_066543414.1 or WP_066544531.1 or WP_066544529.1 or WP_066543412.1 | -
D-glucose transport via PEP:Pyr PTS | D-Glucose [extracellular space] + Phosphoenolpyruvate [cytosol] <-> Pyruvate [cytosol] + D-glucose-6-phosphate [cytosol] | several | - | WP_066549348.1 or WP_066549013.1 or WP_066547853.1 or WP_066547856.1 or WP_066544785.1 or WP_066545207.1 or WP_066549628.1 or WP_066544785.1 or WP_066545207.1 or WP_066549628.1 | -
trehalose transport via PEP:Pyr PTS | TRHL [extracellular space] + Phosphoenolpyruvate [cytosol] <-> Trehalose 6-phosphate [cytosol] + Pyruvate [cytosol] | several | - | WP_066547856.1 | -
cellobiose transport via PEP:Pyr PTS | CELB [extracellular space] + Phosphoenolpyruvate [cytosol] <-> Pyruvate [cytosol] + cellobiose 6-phoshate [cytosol] | several | - | WP_066544821.1 or WP_242962917.1 or WP_066543276.1 or WP_066543277.1 or WP_066544821.1 | -
Cadmium-translocating P-type ATPase | Cd2+ [cytosol] + H2O [cytosol] + ATP [cytosol] -> Cd2+ [extracellular space] + ADP [cytosol] + Phosphate [cytosol] + H+ [cytosol] | several | 3.6.3.3, 3.6.3.46, 3.A.3.-.- | WP_066550913.1 or WP_066546346.1 or WP_066544983.1 or WP_066546339.1 | -
ATP phosphohydrolase (disaccharide-importing) | LACT [extracellular space] + H2O [cytosol] + ATP [cytosol] -> ADP [cytosol] + Phosphate [cytosol] + H+ [cytosol] + LACT [cytosol] | several | 3.6.3.18 | WP_066545056.1 and WP_066545058.1 and WP_207653719.1 | -
Cob(1)alamin transport via ABC system (periplasm) | Cbl [extracellular space] + H2O [cytosol] + ATP [cytosol] -> Cbl [cytosol] + ADP [cytosol] + Phosphate [cytosol] + H+ [cytosol] | several | 3.6.3.33 | WP_066546016.1 or WP_066546009.1 | -
ATP phosphohydrolase (glycerol-3-phosphate-importing) | Glycerol-3-phosphate [extracellular space] + H2O [cytosol] + ATP [cytosol] -> ADP [cytosol] + Phosphate [cytosol] + H+ [cytosol] + Glycerol-3-phosphate [cytosol] | several | 3.6.3.20, 7.6.2.j | WP_066545748.1 or WP_081422953.1 or WP_066543590.1 or WP_179297090.1 or WP_066545745.1 or WP_066547620.1 or WP_242962962.1 | -
nonpolar-amino-acid-transporting ATPase | L-Leucine [extracellular space] + H2O [cytosol] + ATP [cytosol] -> L-Leucine [cytosol] + ADP [cytosol] + Phosphate [cytosol] + H+ [cytosol] | several | 3.6.3.22 | WP_066548837.1 or WP_066548839.1 or WP_066548825.1 or WP_066548834.1 or WP_066548831.1 | -
Branched chain amino acid:H+ symporter (Leucine) | H+ [extracellular space] + L-Leucine [extracellular space] <-> H+ [cytosol] + L-Leucine [cytosol] | several | - | WP_066546562.1 | -
chromate transport out via proton antiport | chromate [cytosol] + H+ [extracellular space] <-> chromate [extracellular space] + H+ [cytosol] | several | 2.A.51.-.- | WP_066543991.1 or WP_066545930.1 | -
oligopeptide-transporting ATPase | Cys-Gly [extracellular space] + H2O [cytosol] + ATP [cytosol] -> Cys-Gly [cytosol] + ADP [cytosol] + Phosphate [cytosol] + H+ [cytosol] | several | 3.6.3.23, 3.A.1.5.- | WP_066550739.1 | -
Ammonia transport via diffusion | NH3 [extracellular space] <-> NH3 [cytosol] | several | - | WP_066548220.1 | -
arginine/ornithine antiporter (periplasm) | L-Arginine [extracellular space] + Ornithine [cytosol] <-> Ornithine [extracellular space] + L-Arginine [cytosol] | several | - | WP_143331324.1 or WP_066545174.1 | -
nickel transport via ABC system | Ni2+ [extracellular space] + H2O [cytosol] + ATP [cytosol] -> Ni2+ [cytosol] + ADP [cytosol] + Phosphate [cytosol] + H+ [cytosol] | several | 3.6.3.24, 7.2.2.i | WP_066548229.1 or WP_066545646.1 or WP_066548235.1 or WP_066548256.1 or WP_066548254.1 or WP_096807389.1 or WP_066548252.1 or WP_066544151.1 | -
potassium irreversible transport via proton symporter | K+ [extracellular space] + H+ [extracellular space] <-> K+ [cytosol] + H+ [cytosol] | several | 2.A.37.-.- | WP_066548431.1 or WP_066548429.1 | -
phosphate-transporting ATPase | Phosphate [extracellular space] + H2O [cytosol] + ATP [cytosol] -> ADP [cytosol] + 2 Phosphate [cytosol] + H+ [cytosol] | several | 3.6.3.27, 3.A.1.7.-, 7.3.2.1 | WP_066545032.1 or WP_066545033.1 or WP_066545034.1 or WP_066545031.1 | -
nonpolar-amino-acid-transporting ATPase | L-Methionine [extracellular space] + H2O [cytosol] + ATP [cytosol] -> L-Methionine [cytosol] + ADP [cytosol] + Phosphate [cytosol] + H+ [cytosol] | several | 3.6.3.22 | WP_066550684.1 or WP_066543111.1 or (WP_066547397.1 and WP_066547400.1) | -
zinc transport via ABC system | Zn2+ [extracellular space] + H2O [cytosol] + ATP [cytosol] -> Zn2+ [cytosol] + ADP [cytosol] + Phosphate [cytosol] + H+ [cytosol] | several | 3.A.1.15.-, 7.2.2.s | WP_242963041.1 or WP_066549182.1 or WP_066550901.1 | -
Branched chain amino acid:H+ symporter (Isoleucine) | L-Isoleucine [extracellular space] + H+ [extracellular space] <-> H+ [cytosol] + L-Isoleucine [cytosol] | several | - | WP_066546562.1 | -
melibiose transport in via symport | Melibiose [extracellular space] + H+ [extracellular space] <-> Melibiose [cytosol] + H+ [cytosol] | several | - | WP_066543761.1 | -
spermidine transport via ABC system | Spermidine [extracellular space] + H2O [cytosol] + ATP [cytosol] -> Spermidine [cytosol] + ADP [cytosol] + Phosphate [cytosol] + H+ [cytosol] | several | 3.6.3.31 | WP_066544975.1 or WP_066549430.1 or WP_066544977.1 or WP_066544971.1 or WP_066549439.1 or WP_066549438.1 or WP_066544973.1 or WP_066544970.1 or WP_066543098.1 or WP_066549437.1 | -
ferrichrome transport via ABC system | Ferrichrome [extracellular space] + H2O [cytosol] + ATP [cytosol] -> Ferrichrome [cytosol] + ADP [cytosol] + Phosphate [cytosol] + H+ [cytosol] | several | - | WP_066549936.1 and WP_066549944.1 and WP_242963023.1 | -
D-methionine transport via ABC system | D-Methionine [extracellular space] + H2O [cytosol] + ATP [cytosol] -> D-Methionine [cytosol] + ADP [cytosol] + Phosphate [cytosol] + H+ [cytosol] | several | 7.4.2.j | WP_066547397.1 and WP_066547400.1 | -
L-alanine transport in via proton symport | L-Alanine [extracellular space] + H+ [extracellular space] <-> L-Alanine [cytosol] + H+ [cytosol] | several | - | WP_081422836.1 | -
Alanine-Sodium symporter | Na+ [extracellular space] + L-Alanine [extracellular space] <-> Na+ [cytosol] + L-Alanine [cytosol] | several | - | WP_081422836.1 | -
Gly-Cys ABC transporters | Gly-Cys [extracellular space] + H2O [cytosol] + ATP [cytosol] -> ADP [cytosol] + Phosphate [cytosol] + H+ [cytosol] + Gly-Cys [cytosol] | several | 3.A.1.5.- | WP_066545233.1 or WP_066544148.1 or WP_066545642.1 or WP_066545643.1 or WP_066544157.1 or WP_066544145.1 | -
putrescine transport via ABC system | Putrescine [extracellular space] + H2O [cytosol] + ATP [cytosol] -> ADP [cytosol] + Phosphate [cytosol] + H+ [cytosol] + Putrescine [cytosol] | several | 3.6.3.31 | WP_066544975.1 or WP_066549430.1 or WP_066544977.1 or WP_066544971.1 or WP_066549439.1 or WP_066549438.1 or WP_066544973.1 or WP_066544970.1 or WP_066543098.1 or WP_066549437.1 | -
Xanthine ion-coupled transport | XAN [extracellular space] + H+ [extracellular space] <-> H+ [cytosol] + XAN [cytosol] | several | 2.A.40.-.- | WP_066550737.1 or WP_066544699.1 or WP_066547116.1 | -
riboflavin transport in via proton symport | Riboflavin [extracellular space] + H+ [extracellular space] <-> H+ [cytosol] + Riboflavin [cytosol] | several | - | WP_066544524.1 | -
ATP phosphohydrolase (disaccharide-importing) | Amylotriose [extracellular space] + H2O [cytosol] + ATP [cytosol] -> Amylotriose [cytosol] + ADP [cytosol] + Phosphate [cytosol] + H+ [cytosol] | several | 3.6.3.18 | WP_066547621.1 | -
Heme transport via ABC system | Heme [extracellular space] + H2O [cytosol] + ATP [cytosol] -> Heme [cytosol] + ADP [cytosol] + Phosphate [cytosol] + H+ [cytosol] | several | - | WP_066546869.1 | -
D-alanine transport via proton symport | D-Alanine [extracellular space] + H+ [extracellular space] <-> H+ [cytosol] + D-Alanine [cytosol] | several | 2.A.3.1.- | WP_081422836.1 | -
K(+)-importing ATPase | H2O [cytosol] + ATP [cytosol] + K+ [extracellular space] -> ADP [cytosol] + Phosphate [cytosol] + H+ [cytosol] + K+ [cytosol] | several | 3.6.3.10, 3.6.3.12, 7.2.2.d | WP_066549518.1 or WP_066549515.1 or WP_066549516.1 | -
iron (II) transport via diffusion (extracellular to periplasm) | Fe2+ [cytosol] <-> Fe2+ [extracellular space] | several | - | WP_081422811.1 or WP_066546332.1 or WP_066549565.1 | -
Maltose-ABC transport | H2O [cytosol] + ATP [cytosol] + Maltose [extracellular space] -> ADP [cytosol] + Phosphate [cytosol] + H+ [cytosol] + Maltose [cytosol] | several | 3.6.3.18, 3.6.3.19, 3.A.1.1.- | WP_066545314.1 or WP_066543118.1 or WP_066545693.1 or WP_066544617.1 or WP_066545017.1 or WP_066550765.1 or WP_066547775.1 or WP_242962939.1 or WP_207653707.1 or WP_066545375.1 or WP_066543431.1 or WP_066544954.1 or WP_066545376.1 or WP_066545696.1 or WP_066546680.1 or WP_066544615.1 or WP_066545055.1 or WP_207653707.1 or WP_066550770.1 or WP_066547776.1 or WP_066549054.1 or WP_066543116.1 or WP_066545013.1 or WP_066547621.1 | -
Inorganic phosphate transporter | Phosphate [cytosol] + H+ [cytosol] -> Phosphate [extracellular space] + H+ [extracellular space] | several | 2.A.20.-.- | WP_066543566.1 | -
Proton sodium antiport | H+ [cytosol] + Na+ [extracellular space] <-> H+ [extracellular space] + Na+ [cytosol] | several | - | WP_066550640.1 or WP_066550640.1 | -
Glycine betaine transport via proton symport, reversible | BET [extracellular space] + H+ [extracellular space] <-> BET [cytosol] + H+ [cytosol] | several | 2.A.1.6.- | WP_242962966.1 | -
L-methionine S-oxide transport via ABC system | L-Methionine S-oxide [extracellular space] + H2O [cytosol] + ATP [cytosol] -> L-Methionine S-oxide [cytosol] + ADP [cytosol] + Phosphate [cytosol] + H+ [cytosol] | several | - | WP_066547397.1 and WP_066547400.1 | -
Mercury (Hg+2) ABC transporter (periplasm) | Hg2+ [cytosol] + H2O [cytosol] + ATP [cytosol] -> Hg2+ [extracellular space] + ADP [cytosol] + Phosphate [cytosol] + H+ [cytosol] | several | - | WP_066550913.1 or WP_066546346.1 or WP_066544983.1 or WP_066546339.1 | -
phosphate transport in/out via three Na+ symporter | Phosphate [extracellular space] + 3 Na+ [extracellular space] <-> Phosphate [cytosol] + 3 Na+ [cytosol] | several | 2.A.58.-.- | WP_066543708.1 | -
sulfate transport in via proton symport | Sulfate [extracellular space] + H+ [extracellular space] <-> Sulfate [cytosol] + H+ [cytosol] | several | 2.A.53.-.- | WP_066543780.1 | -
maltohexaose transport via ABC system (periplasm) | Maltohexaose [extracellular space] + H2O [cytosol] + ATP [cytosol] -> ADP [cytosol] + Phosphate [cytosol] + H+ [cytosol] + Maltohexaose [cytosol] | several | - | WP_066547621.1 | -
nonpolar-amino-acid-transporting ATPase | H2O [cytosol] + ATP [cytosol] + L-Isoleucine [extracellular space] -> ADP [cytosol] + Phosphate [cytosol] + H+ [cytosol] + L-Isoleucine [cytosol] | several | 3.6.3.22 | WP_066548831.1 or WP_066548837.1 or WP_066548839.1 or WP_066548825.1 or WP_066548834.1 | -
Biotin ABC transporter | BIOT [extracellular space] + H2O [cytosol] + ATP [cytosol] -> ADP [cytosol] + Phosphate [cytosol] + H+ [cytosol] + BIOT [cytosol] | several | - | WP_066545859.1 or WP_066546003.1 | -
Vitamin ABC transport | Vitamin B12 [extracellular space] + H2O [cytosol] + ATP [cytosol] -> Vitamin B12 [cytosol] + ADP [cytosol] + Phosphate [cytosol] + H+ [cytosol] | several | - | WP_066546016.1 or WP_066546009.1 | -
L-valine transport in via proton symport | L-Valine [extracellular space] + H+ [extracellular space] <-> H+ [cytosol] + L-Valine [cytosol] | several | - | WP_066546562.1 | -
nonpolar-amino-acid-transporting ATPase | H2O [cytosol] + ATP [cytosol] + L-Valine [extracellular space] -> ADP [cytosol] + Phosphate [cytosol] + H+ [cytosol] + L-Valine [cytosol] | several | 3.6.3.22 | WP_066548831.1 or WP_066548837.1 or WP_066548839.1 or WP_066548825.1 or WP_066548834.1 | -
Potassium uptake | K+ [extracellular space] <-> K+ [cytosol] | several | 1.A.1.-.- | WP_066545183.1 | -
thiamine transport via ABC system | Thiamin [extracellular space] + H2O [cytosol] + ATP [cytosol] -> ADP [cytosol] + Phosphate [cytosol] + H+ [cytosol] + Thiamin [cytosol] | several | 7.6.2.p | WP_081422991.1 | -
Adenosylcobalamin transport via ABC system (periplasm) | Calomide [extracellular space] + H2O [cytosol] + ATP [cytosol] -> ADP [cytosol] + Phosphate [cytosol] + H+ [cytosol] + Calomide [cytosol] | several | 3.6.3.33 | WP_066546016.1 or WP_066546009.1 | -
D-alanyl-D-alanine (DalaDala) transport via ABC system (periplasm) | Ala-Ala [extracellular space] + H2O [cytosol] + ATP [cytosol] -> ADP [cytosol] + Phosphate [cytosol] + H+ [cytosol] + Ala-Ala [cytosol] | several | 3.6.3.23 | WP_066550739.1 | -
TRANS-RXN-213.ce | Oxalate [extracellular space] + Formate [cytosol] <-> Formate [extracellular space] + Oxalate [cytosol] | several | - | WP_066548413.1 | -
H2Ot5 | H2O [cytosol] -> H2O [extracellular space] | several | - | - | -
ATP phosphohydrolase (ferric-ion-transporting) | fe3 [extracellular space] + H2O [cytosol] + ATP [cytosol] -> fe3 [cytosol] + ADP [cytosol] + Phosphate [cytosol] + H+ [cytosol] | several | 3.6.3.30, 7.2.2.e | - | -
O2 transport via diffusion | O2 [extracellular space] <-> O2 [cytosol] | several | - | - | -
CO2 transporter via diffusion | CO2 [extracellular space] <-> CO2 [cytosol] | several | - | - | -
CoA transporter | CoA [extracellular space] -> CoA [cytosol] | several | - | - | -
calcium transport in/out via proton antiporter | Ca2+ [extracellular space] + H+ [cytosol] -> Ca2+ [cytosol] + H+ [extracellular space] | several | 2.A.19.-.- | - | -
NMN permease (periplasm) | Nicotinamide ribonucleotide [extracellular space] -> Nicotinamide ribonucleotide [cytosol] | several | - | - | -
Transport of 7,8-diaminononanoate, extracellular | 7-8-Diaminononanoate [cytosol] + H+ [cytosol] -> H+ [extracellular space] + 7-8-Diaminononanoate [extracellular space] | several | - | - | -
S-adenosylmethionine permease SAM3 | S-Adenosyl-L-methionine [extracellular space] + H+ [extracellular space] -> S-Adenosyl-L-methionine [cytosol] + H+ [cytosol] | several | - | - | -
Transport of deoxyadenosine, extracellular | H+ [extracellular space] + Deoxyadenosine [extracellular space] -> H+ [cytosol] + Deoxyadenosine [cytosol] | several | - | - | -
dTTP reversible uniport | TTP [extracellular space] -> TTP [cytosol] | several | - | - | -
L-lysine transport in via proton symport (periplasm) | L-Lysine [extracellular space] + H+ [extracellular space] -> L-Lysine [cytosol] + H+ [cytosol] | several | - | - | -
L-tryptophan transport in via proton symport | L-Tryptophan [extracellular space] + H+ [extracellular space] -> L-Tryptophan [cytosol] + H+ [cytosol] | several | 2.A.3.1.- | - | -
NADP transporter | NADP [extracellular space] -> NADP [cytosol] | several | - | - | -
manganese transport in via proton symport | Mn2+ [extracellular space] + H+ [extracellular space] -> Mn2+ [cytosol] + H+ [cytosol] | several | 2.A.55.-.- | - | -
Transport of 8-amino-7-oxononanoate, extracellular | H+ [extracellular space] + 8-Amino-7-oxononanoate [extracellular space] -> H+ [cytosol] + 8-Amino-7-oxononanoate [cytosol] | several | - | - | -
folate transport via proton simport | H+ [extracellular space] + Folate [extracellular space] -> H+ [cytosol] + Folate [cytosol] | several | - | - | -
oligopeptide-transporting ATPase | H2O [cytosol] + ATP [cytosol] + Ala-His [extracellular space] -> ADP [cytosol] + Phosphate [cytosol] + H+ [cytosol] + Ala-His [cytosol] | several | 3.6.3.23, 3.A.1.5.- | - | -
1,2 diacylglycerol transport via flipping (periplasm to cytoplasm, n-C18:0) | 1,2-Diacyl-sn-glycerol dioctadecanoyl [extracellular space] -> 1,2-Diacyl-sn-glycerol dioctadecanoyl [cytosol] | several | - | - | -
Reduced glutathione via ABC system (periplasm) | H2O [cytosol] + ATP [cytosol] + GSH [extracellular space] -> ADP [cytosol] + Phosphate [cytosol] + GSH [cytosol] + H+ [cytosol] | several | 7.4.2.i | - | -
Chloride/proton antiport | H+ [cytosol] + 2 Cl- [extracellular space] -> H+ [extracellular space] + 2 Cl- [cytosol] | several | - | - | -
TRANS-RXNBWI-115525 | H+ [cytosol] + fe3 [extracellular space] -> H+ [extracellular space] + fe3 [cytosol] | several | - | - | -
Copper transport via ABC system | Cu2+ [extracellular space] + H2O [cytosol] + ATP [cytosol] -> Cu2+ [cytosol] + ADP [cytosol] + Phosphate [cytosol] + H+ [cytosol] | several | - | WP_066550913.1 or WP_066546346.1 or WP_066544983.1 or WP_066546339.1 | -
Copper-transporting ATPase | H2O [cytosol] + ATP [cytosol] + Cu2+ [cytosol] -> ADP [cytosol] + Phosphate [cytosol] + Cu2+ [extracellular space] + H+ [cytosol] | several | 3.6.3.-, 3.6.3.4, 3.A.3.-.- | WP_066550913.1 or WP_066546346.1 or WP_066544983.1 or WP_066546339.1 | -
Cobalt-ABC transport | Co2+ [extracellular space] + H2O [cytosol] + ATP [cytosol] -> ADP [cytosol] + Phosphate [cytosol] + H+ [cytosol] + Co2+ [cytosol] | several | - | WP_242962925.1 | -
cobalt (Co+2) transport via diffusion (extracellular to periplasm) | Co2+ [cytosol] <-> Co2+ [extracellular space] | several | - | WP_066544511.1 | -
magnesium transport in/out via permease (no H+) | Mg [cytosol] <-> Mg [extracellular space] | several | 1.A.35.-.- | WP_066544511.1 | -
Mg2+-importing ATPase | H2O [cytosol] + ATP [cytosol] + Mg [extracellular space] -> ADP [cytosol] + Phosphate [cytosol] + H+ [cytosol] + Mg [cytosol] | several | 3.6.3.2, 7.2.2.m | - | -
magnesium (Mg+2) transport in/out via proton antiport (periplasm) | 2 H+ [cytosol] + Mg [extracellular space] -> 2 H+ [extracellular space] + Mg [cytosol] | several | - | - | -

Genes: WP_066544839.1, WP_066543349.1, WP_081422824.1, WP_096807376.1, WP_066545795.1, WP_242962941.1, WP_066543238.1, WP_066544790.1, WP_066547699.1, WP_066547702.1, WP_242963036.1, WP_066547698.1, WP_066547397.1, WP_066547400.1, WP_066550913.1, WP_066546346.1, WP_066544983.1, WP_066546339.1, WP_242962966.1, WP_066543566.1, WP_066544821.1, WP_066547856.1, WP_066545056.1, WP_066545058.1, WP_207653719.1, WP_066546016.1, WP_066546009.1, WP_066546456.1, WP_066545748.1, WP_081422953.1, WP_066543590.1, WP_179297090.1, WP_066545745.1, WP_066547620.1, WP_242962962.1, WP_066548837.1, WP_066548839.1, WP_066548825.1, WP_066548834.1, WP_066548831.1, WP_066546562.1, WP_066543991.1, WP_066545930.1, WP_066550739.1, WP_066548220.1, WP_143331324.1, WP_066545174.1, WP_066548229.1, WP_066545646.1, WP_066548235.1, WP_066548256.1, WP_066548254.1, WP_096807389.1, WP_066548252.1, WP_066544151.1, WP_066544785.1, WP_066545207.1, WP_066549628.1, WP_066548431.1, WP_066548429.1, WP_066545032.1, WP_066545033.1, WP_066545034.1, WP_066545031.1, WP_066550684.1, WP_066543111.1, WP_242963041.1, WP_066549182.1, WP_066550901.1, WP_066543761.1, WP_066546250.1, WP_066544975.1, WP_066549430.1, WP_066544977.1, WP_066544971.1, WP_066549439.1, WP_066549438.1, WP_066544973.1, WP_066544970.1, WP_066543098.1, WP_066549437.1, WP_066549936.1, WP_066549944.1, WP_242963023.1, WP_081422836.1, WP_066545233.1, WP_066544148.1, WP_066545642.1, WP_066545643.1, WP_066544157.1, WP_066544145.1, WP_066550737.1, WP_066544699.1, WP_066547116.1, WP_066544524.1, WP_066547621.1, WP_066546869.1, WP_066549518.1, WP_066549515.1, WP_066549516.1, WP_066543569.1, WP_242962933.1, WP_081422805.1, WP_066543414.1, WP_066544531.1, WP_066544529.1, WP_066543412.1, WP_081422811.1, WP_066546332.1, WP_066549565.1, WP_066545314.1, WP_066543118.1, WP_066545693.1, WP_066544617.1, WP_066545017.1, WP_066550765.1, WP_066547775.1, WP_242962939.1, WP_207653707.1, WP_066545375.1, WP_066543431.1, WP_066544954.1, WP_066545376.1, WP_066545696.1, WP_066546680.1, WP_066544615.1, WP_066545055.1, WP_066550770.1, WP_066547776.1, WP_066549054.1, WP_066543116.1, WP_066545013.1, WP_066550640.1, WP_242962925.1, WP_066544511.1, WP_066549348.1, WP_066549013.1, WP_066547853.1, WP_066543708.1, WP_066543780.1, WP_066545859.1, WP_066546003.1, WP_066545183.1, WP_081422991.1, WP_242962917.1, WP_066543276.1, WP_066543277.1, WP_066548413.1